Ubiquinone and other terpenoid-quinone biosynthesis in an organism or community that the file does not name
Subsystem of HOT1A3_Genbank_annotations_parsed_by_Pathway_Tools_gapfill_model_SEED_model (wosnat/HOT1A3-model), a genome-scale metabolic model of an organism or community that the file does not name. It holds 13 reactions and 7 genes.
The model file names no subsystems; reactions are grouped by the subsystem or pathway that their identifiers have in BiGG, VMH, KEGG or MetaCyc, so a group may be only a fragment of its pathway.

- 2-Oxoglutarate + L-Tyrosine <-> L-Glutamate + p-hydroxyphenylpyruvate in the cytosol_0. L-Tyrosine:2-oxoglutarate aminotransferase (EC 2.6.1.1, 2.6.1.5, 2.6.1.57), encoded by ACZ81_RS11065.
- O2 + p-hydroxyphenylpyruvate -> CO2 + Homogentisate in the cytosol_0. 4 Hydroxyphenylpyruvate oxygen oxidoreductase hydroxylating decarboxylating (EC 1.13.11.27), encoded by ACZ81_RS07490.
- Chorismate -> Pyruvate + 4-Hydroxybenzoate in the cytosol_0. chorismate pyruvate-lyase (4-hydroxybenzoate-forming) (EC 4.1.3.40), encoded by ACZ81_RS00335.
- 4-Hydroxybenzoate + Solanesyl diphosphate -> PPi + H+ + Nonaprenyl-4-hydroxybenzoate in the cytosol_0. solanesyl-diphosphate:4-hydroxybenzoate nonaprenyltransferase (EC 2.5.1.39), encoded by ACZ81_RS00340.
- 4-Hydroxybenzoate + all-trans-Hexaprenyl diphosphate -> PPi + H+ + 3-Hexaprenyl-4-hydroxybenzoate in the cytosol_0. rxn03894 (EC 2.5.1.-, 2.5.1.39), encoded by ACZ81_RS00340.
- 4-Hydroxybenzoate + Farnesylfarnesylgeraniol -> PPi + H+ + 3-Octaprenyl-4-hydroxybenzoate in the cytosol_0. all trans octaprenyl diphosphate 4 hydroxybenzoate 3 octaprenyltransferase (EC 2.5.1.-, 2.5.1.39), encoded by ACZ81_RS00340.
- H+ + 3-Octaprenyl-4-hydroxybenzoate -> CO2 + 2-Octaprenylphenol in the cytosol_0. 3 octaprenyl 4 hydroxybenzoate carboxy lyase (EC 4.1.1.-), encoded by ACZ81_RS17430.
- S-Adenosyl-L-methionine + 2-Octaprenyl-6-hydroxyphenol <-> S-Adenosyl-homocysteine + H+ + 2-Octaprenyl-6-methoxyphenol in the cytosol_0. S adenosyl L methionine 3 all trans octaprenylbenzene 1 2 diol 2 O methyltransferase (EC 2.1.1.222), encoded by ACZ81_RS18250 or ACZ81_RS10695.
- SHCHC -> H2O + Succinylbenzoate in the cytosol_0. 1R 6R 6 hydroxy 2 succinylcyclohexa 2 4 diene 1 carboxylate hydrolyase 2 succinylbenzoate forming (EC 4.2.1.113), encoded by unknown gene.
- ATP + CoA + Succinylbenzoate -> H+ + AMP + Succinylbenzoyl-CoA + PPi in the cytosol_0. O-Succinylbenzoate:CoA ligase (AMP-forming) (EC 6.2.1.26), encoded by unknown gene.
- Chorismate -> Isochorismate in the cytosol_0. Chorismate hydroxymutase (EC 5.4.4.2, 5.4.99.6), encoded by unknown gene.
- 2-Octaprenyl-6-methoxy-1,4-benzoquinone + S-Adenosyl-L-methionine -> 2-Octaprenyl-3-methyl-6-methoxy-1,4-benzoquinone + H+ + S-Adenosyl-homocysteine in the cytosol_0. rxn03397_c0 (EC 2.1.1.201), encoded by unknown gene.
- 2-Octaprenyl-3-methyl-6-methoxy-1,4-benzoquinone + O2 + NADPH + H+ -> 2-Octaprenyl-3-methyl-5-hydroxy-6-methoxy-1,4-benzoquinone + NADP + H2O in the cytosol_0. 2 Octaprenyl 3 methyl 6 methoxy 1 4 benzoquinone NADPH2 oxygen oxidoreductase (EC 1.14.13.-), encoded by unknown gene.